AGORA2 Sarcina nov ERR1204023: Glycerophospholipid metabolism (part 2 of 2)
Organism: Sarcina nov ERR1204023
161 reactions and 23 genes.

reaction | equation | compartment | EC | gene rule | PMID
anteisoheptadecanoyl-phosphatidylserine decarboxylase | H+ + Phosphatidylserine (14-methyl-hexadecanoyl, anteiso-C17) => CO2 + Phosphatidylethanolamine (14-methyl-hexadecanoyl, anteiso-C17) | cytosol | 4.1.1.65 | - | -
isotetradecanoyl-glycerol-3-phosphate O-acyltransferase | Glycerol 3-phosphate + H+ + fa1coa,Iso-C14:0 CoA Isotetradecanoyl-CoA => 1-isotetradecanoyl-sn-glycerol 3-phosphate (12-methyl-tridecanoyl, iso-C14) + CoA | cytosol | 2.3.1.15 | ERR1204023.contigs.RAST.CDS.1876 and unknown gene | -
isotetradecanoyl-1-acylglycerol-3-phosphate O-acyltransferase | 1-isotetradecanoyl-sn-glycerol 3-phosphate (12-methyl-tridecanoyl, iso-C14) + fa1coa,Iso-C14:0 CoA Isotetradecanoyl-CoA => CoA + H+ + 1,2-diisotetradecanoyl-sn-glycerol 3-phosphate (12-methyl-tridecanoyl, iso-C14) | cytosol | 2.3.1.51 | ERR1204023.contigs.RAST.CDS.1793 or ERR1204023.contigs.RAST.CDS.745 | -
isotetradecanoyl-phosphatidate cytidylyltransferase | CTP + H+ + 1,2-diisotetradecanoyl-sn-glycerol 3-phosphate (12-methyl-tridecanoyl, iso-C14) => CDP-1,2-diisotetradecanoylglycerol (12-methyl-tridecanoyl, iso-C14) + Diphosphate | cytosol | 2.7.7.41 | ERR1204023.contigs.RAST.CDS.1850 | -
isotetradecanoyl-CDPdiacylglycerolsn-glycerol-3-phosphate 3-phosphatidyltransferase | CDP-1,2-diisotetradecanoylglycerol (12-methyl-tridecanoyl, iso-C14) + Glycerol 3-phosphate => CMP + H+ + Phosphatidylglycerophosphate (12-methyltridecanoyl, iso-C14) | cytosol | 2.7.8.5 | ERR1204023.contigs.RAST.CDS.1829 or ERR1204023.contigs.RAST.CDS.1000 | -
isotetradecanoyl-CDPdiacylglycerol-serine O-phosphatidyltransferase | CDP-1,2-diisotetradecanoylglycerol (12-methyl-tridecanoyl, iso-C14) + L-serine => CMP + H+ + Phosphatidylserine (12-methyl-tridecanoyl, iso-C14) | cytosol | 2.7.8.8 | ERR1204023.contigs.RAST.CDS.755 | -
isopentadecanoyl-glycerol-3-phosphate O-acyltransferase | Glycerol 3-phosphate + H+ + fa3coa,Iso-C15:0 CoA Isopentadecanoyl-CoA => 1-isopentadecanoyl-sn-glycerol 3-phosphate (13-methyl-tetradecanoyl, iso-C15) + CoA | cytosol | 2.3.1.15 | ERR1204023.contigs.RAST.CDS.1876 and unknown gene | -
isopentadecanoyl-1-acylglycerol-3-phosphate O-acyltransferase | 1-isopentadecanoyl-sn-glycerol 3-phosphate (13-methyl-tetradecanoyl, iso-C15) + fa3coa,Iso-C15:0 CoA Isopentadecanoyl-CoA => CoA + H+ + 1,2-diisopentadecanoyl-sn-glycerol 3-phosphate (13-methyl-tetradecanoyl, iso-C15) | cytosol | 2.3.1.51 | ERR1204023.contigs.RAST.CDS.1793 or ERR1204023.contigs.RAST.CDS.745 | -
isopentadecanoyl-phosphatidate cytidylyltransferase | CTP + H+ + 1,2-diisopentadecanoyl-sn-glycerol 3-phosphate (13-methyl-tetradecanoyl, iso-C15) => CDP-1,2-diisopentadecanoylglycerol (13-methyl-tetradecanoyl, iso-C15) + Diphosphate | cytosol | 2.7.7.41 | ERR1204023.contigs.RAST.CDS.1850 | -
isopentadecanoyl-CDPdiacylglycerolsn-glycerol-3-phosphate 3-phosphatidyltransferase | CDP-1,2-diisopentadecanoylglycerol (13-methyl-tetradecanoyl, iso-C15) + Glycerol 3-phosphate => CMP + H+ + Phosphatidylglycerophosphate (13-methyltetradecanoyl, iso-C15) | cytosol | 2.7.8.5 | ERR1204023.contigs.RAST.CDS.1829 or ERR1204023.contigs.RAST.CDS.1000 | -
isopentadecanoyl-CDPdiacylglycerol-serine O-phosphatidyltransferase | CDP-1,2-diisopentadecanoylglycerol (13-methyl-tetradecanoyl, iso-C15) + L-serine => CMP + H+ + Phosphatidylserine (13-methyl-tetradecanoyl, iso-C15) | cytosol | 2.7.8.8 | ERR1204023.contigs.RAST.CDS.755 | -
isohexadecanoyl-glycerol-3-phosphate O-acyltransferase | Glycerol 3-phosphate + H+ + fa6coa,Iso-C16:0 CoA Isohexadecanoyl-CoA => 1-isohexadecanoyl-sn-glycerol 3-phosphate (14-methyl-pentadecanoyl, iso-C16) + CoA | cytosol | 2.3.1.15 | unknown gene and ERR1204023.contigs.RAST.CDS.1876 | -
isohexadecanoyl-1-acylglycerol-3-phosphate O-acyltransferase | 1-isohexadecanoyl-sn-glycerol 3-phosphate (14-methyl-pentadecanoyl, iso-C16) + fa6coa,Iso-C16:0 CoA Isohexadecanoyl-CoA => CoA + H+ + 1,2-diisohexadecanoyl-sn-glycerol 3-phosphate (14-methyl-pentadecanoyl, iso-C16) | cytosol | 2.3.1.51 | ERR1204023.contigs.RAST.CDS.745 or ERR1204023.contigs.RAST.CDS.1793 | -
isohexadecanoyl-phosphatidate cytidylyltransferase | CTP + H+ + 1,2-diisohexadecanoyl-sn-glycerol 3-phosphate (14-methyl-pentadecanoyl, iso-C16) => CDP-1,2-diisohexadecanoylglycerol (14-methyl-pentadecanoyl, iso-C16) + Diphosphate | cytosol | 2.7.7.41 | ERR1204023.contigs.RAST.CDS.1850 | -
isohexadecanoyl-CDPdiacylglycerolsn-glycerol-3-phosphate 3-phosphatidyltransferase | CDP-1,2-diisohexadecanoylglycerol (14-methyl-pentadecanoyl, iso-C16) + Glycerol 3-phosphate => CMP + H+ + Phosphatidylglycerophosphate (14-methylpentadecanoyl, iso-C16) | cytosol | 2.7.8.5 | ERR1204023.contigs.RAST.CDS.1000 or ERR1204023.contigs.RAST.CDS.1829 | -
isohexadecanoyl-CDPdiacylglycerol-serine O-phosphatidyltransferase | CDP-1,2-diisohexadecanoylglycerol (14-methyl-pentadecanoyl, iso-C16) + L-serine => CMP + H+ + Phosphatidylserine (14-methyl-pentadecanoyl, iso-C16) | cytosol | 2.7.8.8 | ERR1204023.contigs.RAST.CDS.755 | -
isoheptadecanoyl-glycerol-3-phosphate O-acyltransferase | Glycerol 3-phosphate + fa11coa, Iso-C17:0 CoA Isoheptadecanoyl-CoA => 1-isoheptadecanoyl-sn-glycerol 3-phosphate (15-methyl-hexadecanoyl, iso-C17) + CoA | cytosol | 2.3.1.15 | unknown gene and ERR1204023.contigs.RAST.CDS.1876 | -
isoheptadecanoyl-1-acylglycerol-3-phosphate O-acyltransferase | 1-isoheptadecanoyl-sn-glycerol 3-phosphate (15-methyl-hexadecanoyl, iso-C17) + fa11coa, Iso-C17:0 CoA Isoheptadecanoyl-CoA => CoA + 1,2-diisoheptadecanoyl-sn-glycerol 3-phosphate (15-methyl-hexadecanoyl, iso-C17) | cytosol | 2.3.1.51 | ERR1204023.contigs.RAST.CDS.1793 or ERR1204023.contigs.RAST.CDS.745 | -
isoheptadecanoyl-phosphatidate cytidylyltransferase | CTP + H+ + 1,2-diisoheptadecanoyl-sn-glycerol 3-phosphate (15-methyl-hexadecanoyl, iso-C17) => CDP-1,2-diisoheptadecanoylglycerol (15-methyl-hexadecanoyl, iso-C17) + Diphosphate | cytosol | 2.7.7.41 | ERR1204023.contigs.RAST.CDS.1850 | -
isoheptadecanoyl-CDPdiacylglycerolsn-glycerol-3-phosphate 3-phosphatidyltransferase | CDP-1,2-diisoheptadecanoylglycerol (15-methyl-hexadecanoyl, iso-C17) + Glycerol 3-phosphate => CMP + H+ + Phosphatidylglycerophosphate (15-methyl-hexadecanoyl, iso-C17) | cytosol | 2.7.8.5 | ERR1204023.contigs.RAST.CDS.1000 or ERR1204023.contigs.RAST.CDS.1829 | -
isoheptadecanoyl-Phosphatidylglycerophosphate phosphohydrolase | H2O + Phosphatidylglycerophosphate (15-methyl-hexadecanoyl, iso-C17) => Phosphatidylglycerol (15-methyl-hexadecanoyl, iso-C17) + phosphate | cytosol | 3.1.3.27 | - | -
isoheptadecanoyl-CDPdiacylglycerol-serine O-phosphatidyltransferase | CDP-1,2-diisoheptadecanoylglycerol (15-methyl-hexadecanoyl, iso-C17) + L-serine => CMP + H+ + Phosphatidylserine (15-methyl-hexadecanoyl, iso-C17) | cytosol | 2.7.8.8 | ERR1204023.contigs.RAST.CDS.755 | -
isoheptadecanoyl-phosphatidylserine decarboxylase | H+ + Phosphatidylserine (15-methyl-hexadecanoyl, iso-C17) => CO2 + Phosphatidylethanolamine (15-methyl-hexadecanoyl, iso-C17) | cytosol | 4.1.1.65 | - | -
glycerol-3-phosphate cytidylyltransferase | CTP + Glycerol 3-phosphate + H+ => CDPglycerol + Diphosphate | cytosol | 2.7.7.39 | - | -
glycerol-3-phosphate dehydrogenase (NADP) | Glycerol 3-phosphate + NADP+ => Dihydroxyacetone phosphate + H+ + NADPH | cytosol | 1.1.1.94 | ERR1204023.contigs.RAST.CDS.1519 | -
Phosphatidylserine syntase (n-C18:0) | CDP-1,2-dioctadecanoylglycerol + L-serine => CMP + H+ + phosphatidylserine (dioctadecanoyl, n-C18:0) | cytosol | 2.7.8.8 | ERR1204023.contigs.RAST.CDS.755 | -
Phosphatidylserine decarboxylase (n-C18:0) | H+ + phosphatidylserine (dioctadecanoyl, n-C18:0) => CO2 + phosphatidylethanolamine (dioctadecanoyl, n-C18:0) | cytosol | 4.1.1.65 | - | -
apolipoprotein N acyl transferase | Acetyl-CoA + H2O + 2,3,4,5-Tetrahydrodipicolinate <=> N Acetyl L 2 amino 6 oxopimelate + CoA | cytosol | 2.3.1.- | ERR1204023.contigs.RAST.CDS.1973 | -
diacylglycerol kinase (n-C12:0) | 1,2-Diacyl-sn-glycerol (didodecanoyl, n-C12:0) + ATP => ADP + H+ + 1,2-didodecanoyl-sn-glycerol 3-phosphate | cytosol | 2.7.1.107 | ERR1204023.contigs.RAST.CDS.2578 | -
diacylglycerol kinase (n-C14:0) | 1,2-Diacyl-sn-glycerol (ditetradecanoyl, n-C14:0) + ATP => ADP + H+ + 1,2-ditetradecanoyl-sn-glycerol 3-phosphate | cytosol | 2.7.1.107 | ERR1204023.contigs.RAST.CDS.2578 | -
diacylglycerol kinase (n-C14:1) | 1,2-Diacyl-sn-glycerol (ditetradec-7-enoyl, n-C14:1) + ATP => ADP + H+ + 1,2-ditetradec-7-enoyl-sn-glycerol 3-phosphate | cytosol | 2.7.1.107 | ERR1204023.contigs.RAST.CDS.2578 | -
diacylglycerol kinase (n-C16:0) | 1,2-Diacyl-sn-glycerol (dihexadecanoyl, n-C16:0) + ATP => ADP + H+ + 1,2-dihexadecanoyl-sn-glycerol 3-phosphate | cytosol | 2.7.1.107 | ERR1204023.contigs.RAST.CDS.2578 | -
diacylglycerol kinase (n-C16:1) | 1,2-Diacyl-sn-glycerol (dihexadec-9-enoyl, n-C16:1) + ATP => ADP + H+ + 1,2-dihexadec-9-enoyl-sn-glycerol 3-phosphate | cytosol | 2.7.1.107 | ERR1204023.contigs.RAST.CDS.2578 | -
diacylglycerol kinase (n-C18:0) | 1,2-Diacyl-sn-glycerol (dioctadecanoyl, n-C18:0) + ATP => ADP + H+ + 1,2-dioctadecanoyl-sn-glycerol 3-phosphate | cytosol | 2.7.1.107 | ERR1204023.contigs.RAST.CDS.2578 | -
diacylglycerol kinase (n-C18:1) | 1,2-Diacyl-sn-glycerol (dioctadec-11-enoyl, n-C18:1) + ATP => ADP + H+ + 1,2-dioctadec-11-enoyl-sn-glycerol 3-phosphate | cytosol | 2.7.1.107 | ERR1204023.contigs.RAST.CDS.2578 | -
Glycerophosphodiester Phosphodiesterase (Glycerophosphocholine) | sn-Glycero-3-phosphocholine + H2O => Choline + Glycerol 3-phosphate + H+ | cytosol | 3.1.4.2, 3.1.4.46 | ERR1204023.contigs.RAST.CDS.2003 or ERR1204023.contigs.RAST.CDS.66 | -
anteisoheptadecanoyl-Diacylglycerol kinase | 1,2-Dianteisoheptadecanoyl-sn-glycerol + ATP => ADP + H+ + 1,2-dianteisoheptadecanoyl-sn-glycerol 3-phosphate (14-methyl-hexadecanoyl, anteiso-C17) | cytosol | 2.7.1.107 | ERR1204023.contigs.RAST.CDS.2578 | -
anteisopentadecanoyl-Diacylglycerol kinase | 1,2-Dianteisopentadecanoyl-sn-glycerol + ATP => ADP + H+ + 1,2-dianteisopentadecanoyl-sn-glycerol 3-phosphate (12-methyl-tetradecanoyl, anteiso-C15) | cytosol | 2.7.1.107 | ERR1204023.contigs.RAST.CDS.2578 | -
isoheptadecanoyl-Diacylglycerol kinase | 1,2-Diisoheptadecanoyl-sn-glycerol + ATP => ADP + H+ + 1,2-diisoheptadecanoyl-sn-glycerol 3-phosphate (15-methyl-hexadecanoyl, iso-C17) | cytosol | 2.7.1.107 | ERR1204023.contigs.RAST.CDS.2578 | -
isohexadecanoyl-Diacylglycerol kinase | 1,2-Diisohexadecanoyl-sn-glycerol + ATP => ADP + H+ + 1,2-diisohexadecanoyl-sn-glycerol 3-phosphate (14-methyl-pentadecanoyl, iso-C16) | cytosol | 2.7.1.107 | ERR1204023.contigs.RAST.CDS.2578 | -
isopentadecanoyl-Diacylglycerol kinase | 1,2-Diisopentadecanoyl-sn-glycerol + ATP => ADP + H+ + 1,2-diisopentadecanoyl-sn-glycerol 3-phosphate (13-methyl-tetradecanoyl, iso-C15) | cytosol | 2.7.1.107 | ERR1204023.contigs.RAST.CDS.2578 | -
isotetradecanoyl-Diacylglycerol kinase | 1,2-Diisotetradecanoyl-sn-glycerol + ATP => ADP + H+ + 1,2-diisotetradecanoyl-sn-glycerol 3-phosphate (12-methyl-tridecanoyl, iso-C14) | cytosol | 2.7.1.107 | ERR1204023.contigs.RAST.CDS.2578 | -
Lysophospholipase L1 (2-acylglycerophosphoethanolamine, n-C12:0) | 1-Acyl-sn-glycero-3-phosphoethanolamine (n-C12:0) + H2O => laurate + sn-Glycero-3-phosphoethanolamine + H+ | cytosol | 3.1.1.5 | ERR1204023.contigs.RAST.CDS.2549 or ERR1204023.contigs.RAST.CDS.2756 | -
Glycerophosphodiester phosphodiesterase (Glycerophosphoethanolamine) | sn-Glycero-3-phosphoethanolamine + H2O => Ethanolamine + Glycerol 3-phosphate + H+ | cytosol | 3.1.4.46 | ERR1204023.contigs.RAST.CDS.2003 or ERR1204023.contigs.RAST.CDS.66 | -
Lysophospholipase L1 (2-acylglycerophosphoethanolamine, n-C14:0) | 1-Acyl-sn-glycero-3-phosphoethanolamine (n-C14:0) + H2O => sn-Glycero-3-phosphoethanolamine + H+ + tetradecanoate (n-C14:0) | cytosol | 3.1.1.5 | ERR1204023.contigs.RAST.CDS.2549 or ERR1204023.contigs.RAST.CDS.2756 | -
Lysophospholipase L1 (2-acylglycerophosphoethanolamine, n-C14:1) | 1-Acyl-sn-glycero-3-phosphoethanolamine (n-C14:1) + H2O => sn-Glycero-3-phosphoethanolamine + H+ + tetradecenoate (n-C14:1) | cytosol | 3.1.1.5 | ERR1204023.contigs.RAST.CDS.2549 or ERR1204023.contigs.RAST.CDS.2756 | -
Lysophospholipase L1 (2-acylglycerophosphoethanolamine, n-C16:0) | 1-Acyl-sn-glycero-3-phosphoethanolamine (n-C16:0) + H2O => sn-Glycero-3-phosphoethanolamine + H+ + Hexadecanoate (n-C16:0) | cytosol | 3.1.1.5 | ERR1204023.contigs.RAST.CDS.2549 or ERR1204023.contigs.RAST.CDS.2756 | -
Lysophospholipase L1 (2-acylglycerophosphoethanolamine, n-C16:1) | 1-Acyl-sn-glycero-3-phosphoethanolamine (n-C16:1) + H2O => sn-Glycero-3-phosphoethanolamine + H+ + Hexadecenoate (n-C16:1) | cytosol | 3.1.1.5 | ERR1204023.contigs.RAST.CDS.2549 or ERR1204023.contigs.RAST.CDS.2756 | -
Lysophospholipase L1 (2-acylglycerophosphoethanolamine, n-C18:0) | 1-Acyl-sn-glycero-3-phosphoethanolamine (n-C18:0) + H2O => sn-Glycero-3-phosphoethanolamine + H+ + octadecanoate (n-C18:0) | cytosol | 3.1.1.5 | ERR1204023.contigs.RAST.CDS.2549 or ERR1204023.contigs.RAST.CDS.2756 | -
Lysophospholipase L1 (2-acylglycerophosphoethanolamine, n-C18:1) | 1-Acyl-sn-glycero-3-phosphoethanolamine (n-C18:1) + H2O => sn-Glycero-3-phosphoethanolamine + H+ + octadecenoate (n-C18:1) | cytosol | 3.1.1.5 | ERR1204023.contigs.RAST.CDS.2549 or ERR1204023.contigs.RAST.CDS.2756 | -
Lysophospholipase L1 (2-acylglycerophosphoglycerol, n-C12:0) | 1-Acyl-sn-glycero-3-phosphoglycerol (n-C12:0) + H2O => laurate + Glycerophosphoglycerol + H+ | cytosol | 3.1.1.5 | ERR1204023.contigs.RAST.CDS.2549 or ERR1204023.contigs.RAST.CDS.2756 | -
Glycerophosphodiester phosphodiesterase (Glycerophosphoglycerol) | Glycerophosphoglycerol + H2O => Glycerol 3-phosphate + Glycerol + H+ | cytosol | 3.1.4.46 | ERR1204023.contigs.RAST.CDS.66 or ERR1204023.contigs.RAST.CDS.2003 | -
Lysophospholipase L1 (2-acylglycerophosphoglycerol, n-C14:0) | 1-Acyl-sn-glycero-3-phosphoglycerol (n-C14:0) + H2O => Glycerophosphoglycerol + H+ + tetradecanoate (n-C14:0) | cytosol | 3.1.1.5 | ERR1204023.contigs.RAST.CDS.2549 or ERR1204023.contigs.RAST.CDS.2756 | -
Lysophospholipase L1 (2-acylglycerophosphoglycerol, n-C14:1) | 1-Acyl-sn-glycero-3-phosphoglycerol (n-C14:1) + H2O => Glycerophosphoglycerol + H+ + tetradecenoate (n-C14:1) | cytosol | 3.1.1.5 | ERR1204023.contigs.RAST.CDS.2549 or ERR1204023.contigs.RAST.CDS.2756 | -
Lysophospholipase L1 (2-acylglycerophosphoglycerol, n-C16:0) | 1-Acyl-sn-glycero-3-phosphoglycerol (n-C16:0) + H2O => Glycerophosphoglycerol + H+ + Hexadecanoate (n-C16:0) | cytosol | 3.1.1.5 | ERR1204023.contigs.RAST.CDS.2549 or ERR1204023.contigs.RAST.CDS.2756 | -
Lysophospholipase L1 (2-acylglycerophosphoglycerol, n-C16:1) | 1-Acyl-sn-glycero-3-phosphoglycerol (n-C16:1) + H2O => Glycerophosphoglycerol + H+ + Hexadecenoate (n-C16:1) | cytosol | 3.1.1.5 | ERR1204023.contigs.RAST.CDS.2549 or ERR1204023.contigs.RAST.CDS.2756 | -
Lysophospholipase L1 (2-acylglycerophosphoglycerol, n-C18:0) | 1-Acyl-sn-glycero-3-phosphoglycerol (n-C18:0) + H2O => Glycerophosphoglycerol + H+ + octadecanoate (n-C18:0) | cytosol | 3.1.1.5 | ERR1204023.contigs.RAST.CDS.2549 or ERR1204023.contigs.RAST.CDS.2756 | -
Lysophospholipase L1 (2-acylglycerophosphoglycerol, n-C18:1) | 1-Acyl-sn-glycero-3-phosphoglycerol (n-C18:1) + H2O => Glycerophosphoglycerol + H+ + octadecenoate (n-C18:1) | cytosol | 3.1.1.5 | ERR1204023.contigs.RAST.CDS.2549 or ERR1204023.contigs.RAST.CDS.2756 | -
Lysophospholipase L2 (2-acylglycerophosphotidate, n-C12:0) | 2-dodecanoyl-sn-glycerol 3-phosphate + H2O => laurate + Glycerol 3-phosphate + 2 H+ | cytosol | 3.1.1.5 | ERR1204023.contigs.RAST.CDS.2549 or ERR1204023.contigs.RAST.CDS.2756 | -
Lysophospholipase L2 (2-acylglycerophosphotidate, n-C14:0) | 2-tetradecanoyl-sn-glycerol 3-phosphate + H2O => Glycerol 3-phosphate + 2 H+ + tetradecanoate (n-C14:0) | cytosol | 3.1.1.5 | ERR1204023.contigs.RAST.CDS.2549 or ERR1204023.contigs.RAST.CDS.2756 | -
Lysophospholipase L2 (2-acylglycerophosphotidate, n-C14:1) | 2-tetradec-7-enoyl-sn-glycerol 3-phosphate + H2O => Glycerol 3-phosphate + 2 H+ + tetradecenoate (n-C14:1) | cytosol | 3.1.1.5 | ERR1204023.contigs.RAST.CDS.2549 or ERR1204023.contigs.RAST.CDS.2756 | -
Lysophospholipase L2 (2-acylglycerophosphotidate, n-C16:0) | 2-hexadecanoyl-sn-glycerol 3-phosphate + H2O => Glycerol 3-phosphate + 2 H+ + Hexadecanoate (n-C16:0) | cytosol | 3.1.1.5 | ERR1204023.contigs.RAST.CDS.2549 or ERR1204023.contigs.RAST.CDS.2756 | -
Lysophospholipase L2 (2-acylglycerophosphotidate, n-C16:1) | 2-hexadec-9-enoyl-sn-glycerol 3-phosphate + H2O => Glycerol 3-phosphate + 2 H+ + Hexadecenoate (n-C16:1) | cytosol | 3.1.1.5 | ERR1204023.contigs.RAST.CDS.2549 or ERR1204023.contigs.RAST.CDS.2756 | -
Lysophospholipase L2 (2-acylglycerophosphotidate, n-C18:0) | 2-octadecanoyl-sn-glycerol 3-phosphate + H2O => Glycerol 3-phosphate + 2 H+ + octadecanoate (n-C18:0) | cytosol | 3.1.1.5 | ERR1204023.contigs.RAST.CDS.2549 or ERR1204023.contigs.RAST.CDS.2756 | -
Lysophospholipase L2 (2-acylglycerophosphotidate, n-C18:1) | 2-octadec-11-enoyl-sn-glycerol 3-phosphate + H2O => Glycerol 3-phosphate + 2 H+ + octadecenoate (n-C18:1) | cytosol | 3.1.1.5 | ERR1204023.contigs.RAST.CDS.2549 or ERR1204023.contigs.RAST.CDS.2756 | -
Lysophospholipase L2 (2-acylglycerophosphoethanolamine, n-C12:0) | 2-Acyl-sn-glycero-3-phosphoethanolamine (n-C12:0) + H2O => laurate + sn-Glycero-3-phosphoethanolamine + H+ | cytosol | 3.1.1.5 | ERR1204023.contigs.RAST.CDS.2549 or ERR1204023.contigs.RAST.CDS.2756 | -
Lysophospholipase L2 (2-acylglycerophosphoethanolamine, n-C14:0) | 2-Acyl-sn-glycero-3-phosphoethanolamine (n-C14:0) + H2O => sn-Glycero-3-phosphoethanolamine + H+ + tetradecanoate (n-C14:0) | cytosol | 3.1.1.5 | ERR1204023.contigs.RAST.CDS.2549 or ERR1204023.contigs.RAST.CDS.2756 | -
Lysophospholipase L2 (2-acylglycerophosphoethanolamine, n-C14:1) | 2-Acyl-sn-glycero-3-phosphoethanolamine (n-C14:1) + H2O => sn-Glycero-3-phosphoethanolamine + H+ + tetradecenoate (n-C14:1) | cytosol | 3.1.1.5 | ERR1204023.contigs.RAST.CDS.2549 or ERR1204023.contigs.RAST.CDS.2756 | -
Lysophospholipase L2 (2-acylglycerophosphoethanolamine, n-C16:0) | 2-Acyl-sn-glycero-3-phosphoethanolamine (n-C16:0) + H2O => sn-Glycero-3-phosphoethanolamine + H+ + Hexadecanoate (n-C16:0) | cytosol | 3.1.1.5 | ERR1204023.contigs.RAST.CDS.2549 or ERR1204023.contigs.RAST.CDS.2756 | -
Lysophospholipase L2 (2-acylglycerophosphoethanolamine, n-C16:1) | 2-Acyl-sn-glycero-3-phosphoethanolamine (n-C16:1) + H2O => sn-Glycero-3-phosphoethanolamine + H+ + Hexadecenoate (n-C16:1) | cytosol | 3.1.1.5 | ERR1204023.contigs.RAST.CDS.2549 or ERR1204023.contigs.RAST.CDS.2756 | -
Lysophospholipase L2 (2-acylglycerophosphoethanolamine, n-C18:0) | 2-Acyl-sn-glycero-3-phosphoethanolamine (n-C18:0) + H2O => sn-Glycero-3-phosphoethanolamine + H+ + octadecanoate (n-C18:0) | cytosol | 3.1.1.5 | ERR1204023.contigs.RAST.CDS.2549 or ERR1204023.contigs.RAST.CDS.2756 | -
Lysophospholipase L2 (2-acylglycerophosphoethanolamine, n-C18:1) | 2-Acyl-sn-glycero-3-phosphoethanolamine (n-C18:1) + H2O => sn-Glycero-3-phosphoethanolamine + H+ + octadecenoate (n-C18:1) | cytosol | 3.1.1.5 | ERR1204023.contigs.RAST.CDS.2549 or ERR1204023.contigs.RAST.CDS.2756 | -
Lysophospholipase L2 (2-acylglycerophosphoglycerol, n-C12:0) | 2-Acyl-sn-glycero-3-phosphoglycerol (n-C12:0) + H2O => laurate + Glycerophosphoglycerol + H+ | cytosol | 3.1.1.5 | ERR1204023.contigs.RAST.CDS.2549 or ERR1204023.contigs.RAST.CDS.2756 | -
Lysophospholipase L2 (2-acylglycerophosphoglycerol, n-C14:0) | 2-Acyl-sn-glycero-3-phosphoglycerol (n-C14:0) + H2O => Glycerophosphoglycerol + H+ + tetradecanoate (n-C14:0) | cytosol | 3.1.1.5 | ERR1204023.contigs.RAST.CDS.2549 or ERR1204023.contigs.RAST.CDS.2756 | -
Lysophospholipase L2 (2-acylglycerophosphoglycerol, n-C14:1) | 2-Acyl-sn-glycero-3-phosphoglycerol (n-C14:1) + H2O => Glycerophosphoglycerol + H+ + tetradecenoate (n-C14:1) | cytosol | 3.1.1.5 | ERR1204023.contigs.RAST.CDS.2549 or ERR1204023.contigs.RAST.CDS.2756 | -
Lysophospholipase L2 (2-acylglycerophosphoglycerol, n-C16:0) | 2-Acyl-sn-glycero-3-phosphoglycerol (n-C16:0) + H2O => Glycerophosphoglycerol + H+ + Hexadecanoate (n-C16:0) | cytosol | 3.1.1.5 | ERR1204023.contigs.RAST.CDS.2549 or ERR1204023.contigs.RAST.CDS.2756 | -
Lysophospholipase L2 (2-acylglycerophosphoglycerol, n-C16:1) | 2-Acyl-sn-glycero-3-phosphoglycerol (n-C16:1) + H2O => Glycerophosphoglycerol + H+ + Hexadecenoate (n-C16:1) | cytosol | 3.1.1.5 | ERR1204023.contigs.RAST.CDS.2549 or ERR1204023.contigs.RAST.CDS.2756 | -
Lysophospholipase L2 (2-acylglycerophosphoglycerol, n-C18:0) | 2-Acyl-sn-glycero-3-phosphoglycerol (n-C18:0) + H2O => Glycerophosphoglycerol + H+ + octadecanoate (n-C18:0) | cytosol | 3.1.1.5 | ERR1204023.contigs.RAST.CDS.2549 or ERR1204023.contigs.RAST.CDS.2756 | -
Lysophospholipase L2 (2-acylglycerophosphoglycerol, n-C18:1) | 2-Acyl-sn-glycero-3-phosphoglycerol (n-C18:1) + H2O => Glycerophosphoglycerol + H+ + octadecenoate (n-C18:1) | cytosol | 3.1.1.5 | ERR1204023.contigs.RAST.CDS.2549 or ERR1204023.contigs.RAST.CDS.2756 | -